De Novo Triacylglycerol Biosynthesis TG(16:1(9Z)/20:0/20:4(5Z,8Z,11Z,14Z)) (SMP0096037, PW097060)

Organism: Drosophila melanogaster
Category: Metabolic

Summary:
A triglyceride (TG, triacylglycerol, TAG, or triacylglyceride) is an ester derived from glycerol and three fatty acids. Triglycerides are the main constituents of body fat in humans and other animals, as well as vegetable fat (Wikipedia). De novo biosynthesis of triglycerides is also known as the phosphatidic acid pathway. All membrane-localized enzymes are coloured dark green in the image. First, dihydroxyacetone phosphate (or glycerone phosphate) from glycolysis is used by the cytoplasmic enzyme glycerol-3-phosphate dehydrogenase [NAD(+)] to synthesize sn-glycerol 3-phosphate. Second, the mitochondrial outer membrane enzyme glycerol-3-phosphate acyltransferase esterifies an acyl-group to the sn-1 position of sn-glycerol 3-phosphate to form 1-acyl-sn-glycerol 3-phosphate (lysophosphatidic acid or LPA). The next three steps are localized to the endoplasmic reticulum membrane. The enzyme 1-acyl-sn-glycerol-3-phosphate acyltransferase converts LPA into phosphatidic acid (1,2-diacyl-sn-glycerol 3-phosphate) by esterifying an acyl-group to the sn-2 position of the glycerol backbone. Next, phosphatidate phosphatase catalyzes the conversion of phosphatidic acid into diacylglycerol. Last, the enzyme diacylglycerol O-acyltransferase synthesizes triacylglycerol from diacylglycerol and a fatty acyl-CoA.

Proteins:
Putative phosphatidate phosphatase (wun, Q9V576); BcDNA.GH07066 (mino, Q9Y137); O-acyltransferase (CG8112, Q8MYW9); 1-acyl-sn-glycerol-3-phosphate acyltransferase (Agpat1, Q9VYJ4); Glycerol-3-phosphate dehydrogenase [NAD(+)], cytoplasmic (Gpdh, Q9VML0)

Metabolites:
Arachidonyl-CoA; Coenzyme A; DG(16:1(9Z)/20:0/0:0); Dihydroxyacetone phosphate; Eicosanoyl-CoA; Glycerol 3-phosphate; Hydrogen Ion; LPA(16:1(9Z)/0:0); NAD; NADH; PA(16:1(9Z)/20:0); Palmitoleyl-CoA; Phosphate; TG(16:1(9Z)/20:0/20:4(5Z,8Z,11Z,14Z))[iso6]; Water

Reactions:
1. NADH + Dihydroxyacetone phosphate + Hydrogen Ion => NAD + Glycerol 3-phosphate; catalysed by Glycerol-3-phosphate dehydrogenase [NAD(+)], cytoplasmic (Gpdh)
2. Palmitoleyl-CoA + Glycerol 3-phosphate => Coenzyme A + LPA(16:1(9Z)/0:0); catalysed by BcDNA.GH07066 (mino)
3. Transport: LPA(16:1(9Z)/0:0) [Mitochondrial Outer Membrane] => LPA(16:1(9Z)/0:0) [Endoplasmic Reticulum Membrane]
4. Eicosanoyl-CoA + LPA(16:1(9Z)/0:0) => Coenzyme A + PA(16:1(9Z)/20:0); catalysed by 1-acyl-sn-glycerol-3-phosphate acyltransferase (Agpat1)
5. Water + PA(16:1(9Z)/20:0) => DG(16:1(9Z)/20:0/0:0) + Phosphate; catalysed by Phosphatidate phosphatase (wun)
6. Arachidonyl-CoA + DG(16:1(9Z)/20:0/0:0) => Coenzyme A + TG(16:1(9Z)/20:0/20:4(5Z,8Z,11Z,14Z))[iso6]; catalysed by O-acyltransferase (CG8112)

Linked pathways:
Glycolysis via Dihydroxyacetone phosphate

References:
PMID 8944226, PMID 21676256